AGORA2 Staphylococcus aureus M1244: Glycine, serine, alanine, and threonine metabolism
Organism: Staphylococcus aureus M1244
22 reactions and 23 genes.

1. aspartate kinase, irreversible (ASPKi)
   L-aspartate + ATP => 4-Phospho-L-aspartate + ADP  (cytosol)
   Genes: 1169270.3.1357.peg or 1169270.3.1422.peg

2. aspartate-semialdehyde dehydrogenase (ASAD), EC 1.2.1.11
   L-Aspartate 4-semialdehyde + Nicotinamide adenine dinucleotide phosphate + hydrogenphosphate <=> 4-Phospho-L-aspartate + proton + Nicotinamide adenine dinucleotide phosphate - reduced  (cytosol)
   Genes: 1169270.3.1423_2.peg

3. choline dehydrogenase (CHOLD), EC 1.1.1.-, 1.1.1.1
   Choline + Nicotinamide adenine dinucleotide => betaine aldehyde + proton + Nicotinamide adenine dinucleotide - reduced  (cytosol)
   Genes: WWE_RS09150

4. betaine-aldehyde dehydrogenase (BETALDHx), EC 1.2.1.8
   betaine aldehyde + Water + Nicotinamide adenine dinucleotide => glycine betaine + 2 proton + Nicotinamide adenine dinucleotide - reduced  (cytosol)
   Genes: WWE_RS09155

5. betaine-aldehyde dehydrogenase (BETALDHy), EC 1.2.1.8
   betaine aldehyde + Water + Nicotinamide adenine dinucleotide phosphate => glycine betaine + 2 proton + Nicotinamide adenine dinucleotide phosphate - reduced  (cytosol)
   Genes: WWE_RS09155

6. glycerate dehydrogenase (GLYD), EC 1.1.1.29
   proton + 3-hydroxypyruvate + Nicotinamide adenine dinucleotide - reduced <=> D-glycerate + Nicotinamide adenine dinucleotide  (cytosol)
   Genes: WWE_RS07645 or WWE_RS13105

7. Glycerate dehydrogenase (NADP) (GLYDy), EC 1.1.1.79, 1.1.1.81
   proton + 3-hydroxypyruvate + Nicotinamide adenine dinucleotide phosphate - reduced <=> D-glycerate + Nicotinamide adenine dinucleotide phosphate  (cytosol)
   Genes: WWE_RS07645 or WWE_RS13105

8. homoserine dehydrogenase (NADH) (HSDx), EC 1.1.1.3
   L-homoserine + Nicotinamide adenine dinucleotide <=> L-Aspartate 4-semialdehyde + proton + Nicotinamide adenine dinucleotide - reduced  (cytosol)
   Genes: 1169270.3.1358.peg

9. homoserine dehydrogenase (NADPH) (HSDy), EC 1.1.1.3
   L-homoserine + Nicotinamide adenine dinucleotide phosphate <=> L-Aspartate 4-semialdehyde + proton + Nicotinamide adenine dinucleotide phosphate - reduced  (cytosol)
   Genes: 1169270.3.1358.peg

10. homoserine kinase (HSK), EC 2.7.1.39
   ATP + L-homoserine => ADP + proton + O-phosphonato-L-homoserine(2-)  (cytosol)
   Genes: 1169270.3.1360_6.peg

11. Threonine Synthase (THRS), EC 4.2.3.1
   Water + O-phosphonato-L-homoserine(2-) => hydrogenphosphate + L-threonine  (cytosol)
   Genes: 1169270.3.1359.peg

12. Threonine aldolase (THRAi)
   L-threonine => Acetaldehyde + Glycine  (cytosol)
   Genes: 1169270.3.1346.peg

13. glycine-cleavage complex (GCCa), EC 1.4.4.2
   Glycine + proton + Lipoylprotein => S-Aminomethyldihydrolipoylprotein + Carbon dioxide  (cytosol)
   Genes: WWE_RS16435 or WWE_RS16440

14. glycine cleavage complex (GCCb), EC 2.1.2.10
   S-Aminomethyldihydrolipoylprotein + 5,6,7,8-Tetrahydrofolate => Dihydrolipolprotein + 5,10-Methylenetetrahydrofolate + Ammonium  (cytosol)
   Genes: WWE_RS12605 and WWE_RS16445

15. glycine-cleavage complex (GCCc), EC 1.8.1.4
   Dihydrolipolprotein + Nicotinamide adenine dinucleotide => proton + Lipoylprotein + Nicotinamide adenine dinucleotide - reduced  (cytosol)
   Genes: (unknown gene and WWE_RS12605) or (WWE_RS16440 and WWE_RS12605 and WWE_RS16435)

16. Glycine Hydroxymethyltransferase, Reversible (GHMT2r), EC 2.1.2.1
   L-serine + 5,6,7,8-Tetrahydrofolate <=> Glycine + Water + 5,10-Methylenetetrahydrofolate  (cytosol)
   Genes: 1169270.3.2119.peg

17. glycine C-acetyltransferase irreversible (GLYATi)
   Acetyl-CoA + Glycine => L-2-amino-3-oxobutanoic acid + Coenzyme A  (cytosol)
   Genes: 1169270.3.527_4.peg

18. L-threonine dehydrogenase (THRD), EC 1.1.1.103
   Nicotinamide adenine dinucleotide + L-threonine => L-2-amino-3-oxobutanoic acid + proton + Nicotinamide adenine dinucleotide - reduced  (cytosol)
   Genes: 1169270.3.530.peg

19. L-Threonine Deaminase (THRD_L), EC 4.3.1.19
   L-threonine => 2-Oxobutanoate + Ammonium  (cytosol)
   Genes: 1169270.3.1466_2.peg or 1169270.3.2067_3.peg

20. 3-Phospho-D-glycerateNAD+ 2-oxidoreductase (PGCDr), EC 1.1.1.95
   3-Phospho-D-glycerate + Nicotinamide adenine dinucleotide <=> 3-phosphonatooxypyruvate(3-) + proton + Nicotinamide adenine dinucleotide - reduced  (cytosol)
   Genes: WWE_RS17310

21. Phosphoserine Transaminase (PSERT), EC 2.6.1.52
   3-phosphonatooxypyruvate(3-) + L-glutamate => 2-Oxoglutarate + O-Phospho-L-serine  (cytosol)
   Genes: 1169270.3.1744_3.peg

22. Phosphoserine Phosphatase (L-Serine) (PSP_L), EC 3.1.3.3
   Water + O-Phospho-L-serine => hydrogenphosphate + L-serine  (cytosol)
   Genes: 1169270.3.1746_4.peg

Genes: 1169270.3.1423_2.peg, 1169270.3.1357.peg, 1169270.3.1422.peg, WWE_RS09155, WWE_RS09150, WWE_RS16435, WWE_RS16440, WWE_RS12605, WWE_RS16445, 1169270.3.2119.peg, 1169270.3.527_4.peg, WWE_RS07645, WWE_RS13105, 1169270.3.1358.peg, 1169270.3.1360_6.peg, WWE_RS17310, 1169270.3.1744_3.peg, 1169270.3.1746_4.peg, 1169270.3.1346.peg, 1169270.3.530.peg, 1169270.3.1466_2.peg, 1169270.3.2067_3.peg, 1169270.3.1359.peg